Transport in Escherichia coli str. K-12 substr. MG1655 (part 4 of 5)
Subsystem of eciML1515-isozyme (HanhanXioyoge/ECOMAP), a genome-scale metabolic model of Escherichia coli str. K-12 substr. MG1655. It holds 563 reactions and 316 genes.
The model file names no subsystems; reactions are grouped by the subsystem or pathway that their identifiers have in BiGG, VMH, KEGG or MetaCyc, so a group may be only a fragment of its pathway.

reaction | equation | compartment | EC | gene rule | PMID
MPTG2_EXP_3: Murein polymerizing transglycosylase 2 (three linked units) | Two linked disacharide pentapeptide murein units (uncrosslinked, middle of chain) [periplasm] + Undecaprenyl-diphospho-N-acetylmuramoyl-(N-acetylglucosamine)-L-ala-D-glu-meso-2,6-diaminopimeloyl-D-ala-D-ala [cytosol] + 3.90505 prot_pool [cytosol] -> H+ [cytosol] + Three linked disacharide pentapeptide murein units (uncrosslinked, middle of chain) [periplasm] + Undecaprenyl diphosphate [cytosol] | several | - | mrcA [b3396] and murJ [b1069] and ftsW [b0089] | -
MPTG2_EXP_4: Murein polymerizing transglycosylase 2 (three linked units) | Two linked disacharide pentapeptide murein units (uncrosslinked, middle of chain) [periplasm] + Undecaprenyl-diphospho-N-acetylmuramoyl-(N-acetylglucosamine)-L-ala-D-glu-meso-2,6-diaminopimeloyl-D-ala-D-ala [cytosol] + 5.48291 prot_pool [cytosol] -> H+ [cytosol] + Three linked disacharide pentapeptide murein units (uncrosslinked, middle of chain) [periplasm] + Undecaprenyl diphosphate [cytosol] | several | - | pbpC [b2519] and murJ [b1069] and ftsW [b0089] | -
MPTG_EXP_2: Murein polymerizing transglycosylase | 2 Undecaprenyl-diphospho-N-acetylmuramoyl-(N-acetylglucosamine)-L-ala-D-glu-meso-2,6-diaminopimeloyl-D-ala-D-ala [cytosol] + 3.90505 prot_pool [cytosol] -> 2 H+ [cytosol] + Two linked disacharide pentapeptide murein units (uncrosslinked, middle of chain) [periplasm] + 2 Undecaprenyl diphosphate [cytosol] | several | - | mrcA [b3396] and murJ [b1069] and ftsW [b0089] | -
MPTG_EXP_3: Murein polymerizing transglycosylase | 2 Undecaprenyl-diphospho-N-acetylmuramoyl-(N-acetylglucosamine)-L-ala-D-glu-meso-2,6-diaminopimeloyl-D-ala-D-ala [cytosol] + 5.48291 prot_pool [cytosol] -> 2 H+ [cytosol] + Two linked disacharide pentapeptide murein units (uncrosslinked, middle of chain) [periplasm] + 2 Undecaprenyl diphosphate [cytosol] | several | - | pbpC [b2519] and murJ [b1069] and ftsW [b0089] | -
MPTG_EXP_4: Murein polymerizing transglycosylase | 2 Undecaprenyl-diphospho-N-acetylmuramoyl-(N-acetylglucosamine)-L-ala-D-glu-meso-2,6-diaminopimeloyl-D-ala-D-ala [cytosol] + 4.93172 prot_pool [cytosol] -> 2 H+ [cytosol] + Two linked disacharide pentapeptide murein units (uncrosslinked, middle of chain) [periplasm] + 2 Undecaprenyl diphosphate [cytosol] | several | - | mrcB [b0149] and murJ [b1069] and ftsW [b0089] | -
NAt3pp_EXP_1: Sodium transport out via proton antiport (cytoplasm to periplasm) | H+ [periplasm] + Sodium [cytosol] + 0.473515 prot_pool [cytosol] -> H+ [cytosol] + Sodium [periplasm] | several | - | mdfA [b0842] | -
NAt3pp_EXP_2: Sodium transport out via proton antiport (cytoplasm to periplasm) | H+ [periplasm] + Sodium [cytosol] + 0.418462 prot_pool [cytosol] -> H+ [cytosol] + Sodium [periplasm] | several | - | chaA [b1216] | -
NOVBCNtpp_EXP_1: Novobiocin transport via TolC system | H+ [periplasm] + Novobiocin [periplasm] + 8.05071 prot_pool [cytosol] -> H+ [cytosol] + Novobiocin [extracellular space] | several | - | acrA [b0463] and tolC [b3035] and acrD [b2470] | -
NOVBCNtpp_EXP_2: Novobiocin transport via TolC system | H+ [periplasm] + Novobiocin [periplasm] + 8.0676 prot_pool [cytosol] -> H+ [cytosol] + Novobiocin [extracellular space] | several | - | acrA [b0463] and tolC [b3035] and acrB [b0462] | -
NTD10pp_EXP_1: 5'-nucleotidase (XMP) | H2O [periplasm] + Xanthosine 5'-phosphate [periplasm] + 0.00957875 prot_pool [cytosol] -> Phosphate [periplasm] + Xanthosine [periplasm] | several | 3.1.3.5 | aphA [b4055] | -
NTD10pp_EXP_2: 5'-nucleotidase (XMP) | H2O [periplasm] + Xanthosine 5'-phosphate [periplasm] + 0.0223191 prot_pool [cytosol] -> Phosphate [periplasm] + Xanthosine [periplasm] | several | 3.1.3.5 | ushA [b0480] | -
NTD11pp_EXP_1: 5'-nucleotidase (IMP) | H2O [periplasm] + IMP [periplasm] + 0.0223191 prot_pool [cytosol] -> Inosine [periplasm] + Phosphate [periplasm] | several | 3.1.3.5, 3.1.3.99 | ushA [b0480] | -
INSt2pp_EXP_1: Inosine transport in via proton symport (periplasm) | H+ [periplasm] + Inosine [periplasm] + 0.495609 prot_pool [cytosol] -> H+ [cytosol] + Inosine [cytosol] | several | - | nupG [b2964] | -
INSt2pp_EXP_2: Inosine transport in via proton symport (periplasm) | H+ [periplasm] + Inosine [periplasm] + 0.492949 prot_pool [cytosol] -> H+ [cytosol] + Inosine [cytosol] | several | - | xapB [b2406] | -
INSt2pp_EXP_3: Inosine transport in via proton symport (periplasm) | H+ [periplasm] + Inosine [periplasm] + 0.464487 prot_pool [cytosol] -> H+ [cytosol] + Inosine [cytosol] | several | - | nupC [b2393] | -
NTD11pp_EXP_2: 5'-nucleotidase (IMP) | H2O [periplasm] + IMP [periplasm] + 0.00957875 prot_pool [cytosol] -> Inosine [periplasm] + Phosphate [periplasm] | several | 3.1.3.5, 3.1.3.99 | aphA [b4055] | -
NTD12pp_EXP_1: 5'-nucleotidase (dIMP) (periplasm) | DIMP [periplasm] + H2O [periplasm] + 0.0113241 prot_pool [cytosol] -> Deoxyinosine [periplasm] + Phosphate [periplasm] | several | - | ushA [b0480] | -
NTD12pp_EXP_2: 5'-nucleotidase (dIMP) (periplasm) | DIMP [periplasm] + H2O [periplasm] + 0.0717932 prot_pool [cytosol] -> Deoxyinosine [periplasm] + Phosphate [periplasm] | several | - | aphA [b4055] | -
NTD1pp_EXP_1: 5'-nucleotidase (dUMP) | DUMP [periplasm] + H2O [periplasm] + 0.0223191 prot_pool [cytosol] -> Deoxyuridine [periplasm] + Phosphate [periplasm] | several | 3.1.3.5, 3.1.3.89 | ushA [b0480] | -
DURIt2pp_EXP_1: Deoxyuridine transport in via proton symport (periplasm) | Deoxyuridine [periplasm] + H+ [periplasm] + 0.464487 prot_pool [cytosol] -> Deoxyuridine [cytosol] + H+ [cytosol] | several | - | nupC [b2393] | -
DURIt2pp_EXP_2: Deoxyuridine transport in via proton symport (periplasm) | Deoxyuridine [periplasm] + H+ [periplasm] + 0.495609 prot_pool [cytosol] -> Deoxyuridine [cytosol] + H+ [cytosol] | several | - | nupG [b2964] | -
NTD1pp_EXP_2: 5'-nucleotidase (dUMP) | DUMP [periplasm] + H2O [periplasm] + 0.30213 prot_pool [cytosol] -> Deoxyuridine [periplasm] + Phosphate [periplasm] | several | 3.1.3.5, 3.1.3.89 | aphA [b4055] | -
NTD2pp_EXP_1: 5'-nucleotidase (UMP) | H2O [periplasm] + UMP [periplasm] + 0.00957875 prot_pool [cytosol] -> Phosphate [periplasm] + Uridine [periplasm] | several | 3.1.3.5 | aphA [b4055] | -
NTD2pp_EXP_2: 5'-nucleotidase (UMP) | H2O [periplasm] + UMP [periplasm] + 0.0223191 prot_pool [cytosol] -> Phosphate [periplasm] + Uridine [periplasm] | several | 3.1.3.5 | ushA [b0480] | -
NTD2pp_EXP_3: 5'-nucleotidase (UMP) | H2O [periplasm] + UMP [periplasm] + 0.0181414 prot_pool [cytosol] -> Phosphate [periplasm] + Uridine [periplasm] | several | 3.1.3.5 | phoA [b0383] | -
NTD3pp_EXP_1: 5'-nucleotidase (dCMP) | DCMP [periplasm] + H2O [periplasm] + 0.0223191 prot_pool [cytosol] -> Deoxycytidine [periplasm] + Phosphate [periplasm] | several | 3.1.3.5, 3.1.3.89 | ushA [b0480] | -
DCYTt2pp_EXP_1: Deoxycytidine transport in via proton symport (periplasm) | Deoxycytidine [periplasm] + H+ [periplasm] + 0.464487 prot_pool [cytosol] -> Deoxycytidine [cytosol] + H+ [cytosol] | several | - | nupC [b2393] | -
DCYTt2pp_EXP_2: Deoxycytidine transport in via proton symport (periplasm) | Deoxycytidine [periplasm] + H+ [periplasm] + 0.495609 prot_pool [cytosol] -> Deoxycytidine [cytosol] + H+ [cytosol] | several | - | nupG [b2964] | -
NTD3pp_EXP_2: 5'-nucleotidase (dCMP) | DCMP [periplasm] + H2O [periplasm] + 0.219731 prot_pool [cytosol] -> Deoxycytidine [periplasm] + Phosphate [periplasm] | several | 3.1.3.5, 3.1.3.89 | aphA [b4055] | -
NTD4pp_EXP_1: 5'-nucleotidase (CMP) | CMP [periplasm] + H2O [periplasm] + 0.0223191 prot_pool [cytosol] -> Cytidine [periplasm] + Phosphate [periplasm] | several | 3.1.3.5, 3.1.3.91 | ushA [b0480] | -
NTD4pp_EXP_2: 5'-nucleotidase (CMP) | CMP [periplasm] + H2O [periplasm] + 0.278889 prot_pool [cytosol] -> Cytidine [periplasm] + Phosphate [periplasm] | several | 3.1.3.5, 3.1.3.91 | aphA [b4055] | -
NTD4pp_EXP_3: 5'-nucleotidase (CMP) | CMP [periplasm] + H2O [periplasm] + 0.0181414 prot_pool [cytosol] -> Cytidine [periplasm] + Phosphate [periplasm] | several | 3.1.3.5, 3.1.3.91 | phoA [b0383] | -
NTD5pp_EXP_1: 5'-nucleotidase (dTMP) | DTMP [periplasm] + H2O [periplasm] + 0.00957875 prot_pool [cytosol] -> Phosphate [periplasm] + Thymidine [periplasm] | several | 3.1.3.35, 3.1.3.89, 3.1.3.5 | aphA [b4055] | -
THMDt2pp_copy1_EXP_1: Thymidine transport in via proton symport (periplasm) | H+ [periplasm] + Thymidine [periplasm] + 0.495609 prot_pool [cytosol] -> H+ [cytosol] + Thymidine [cytosol] | several | - | nupG [b2964] | -
THMDt2pp_copy1_EXP_2: Thymidine transport in via proton symport (periplasm) | H+ [periplasm] + Thymidine [periplasm] + 0.464487 prot_pool [cytosol] -> H+ [cytosol] + Thymidine [cytosol] | several | - | nupC [b2393] | -
NTD5pp_EXP_2: 5'-nucleotidase (dTMP) | DTMP [periplasm] + H2O [periplasm] + 0.0223191 prot_pool [cytosol] -> Phosphate [periplasm] + Thymidine [periplasm] | several | 3.1.3.35, 3.1.3.89, 3.1.3.5 | ushA [b0480] | -
NTD6pp_EXP_1: 5'-nucleotidase (dAMP) | DAMP [periplasm] + H2O [periplasm] + 0.0223191 prot_pool [cytosol] -> Deoxyadenosine [periplasm] + Phosphate [periplasm] | several | 3.1.3.5, 3.1.3.89 | ushA [b0480] | -
DADNt2pp_EXP_1: Deoxyadenosine transport in via proton symport (periplasm) | Deoxyadenosine [periplasm] + H+ [periplasm] + 0.464487 prot_pool [cytosol] -> Deoxyadenosine [cytosol] + H+ [cytosol] | several | - | nupC [b2393] | -
DADNt2pp_EXP_2: Deoxyadenosine transport in via proton symport (periplasm) | Deoxyadenosine [periplasm] + H+ [periplasm] + 0.495609 prot_pool [cytosol] -> Deoxyadenosine [cytosol] + H+ [cytosol] | several | - | nupG [b2964] | -
NTD6pp_EXP_2: 5'-nucleotidase (dAMP) | DAMP [periplasm] + H2O [periplasm] + 0.380061 prot_pool [cytosol] -> Deoxyadenosine [periplasm] + Phosphate [periplasm] | several | 3.1.3.5, 3.1.3.89 | aphA [b4055] | -
NTD7pp_EXP_1: 5'-nucleotidase (AMP) | AMP [periplasm] + H2O [periplasm] + 0.0796464 prot_pool [cytosol] -> Adenosine [periplasm] + Phosphate [periplasm] | several | 3.1.3.5 | ushA [b0480] | -
NTD7pp_EXP_2: 5'-nucleotidase (AMP) | AMP [periplasm] + H2O [periplasm] + 0.111556 prot_pool [cytosol] -> Adenosine [periplasm] + Phosphate [periplasm] | several | 3.1.3.5 | aphA [b4055] | -
NTD7pp_EXP_3: 5'-nucleotidase (AMP) | AMP [periplasm] + H2O [periplasm] + 0.0181414 prot_pool [cytosol] -> Adenosine [periplasm] + Phosphate [periplasm] | several | 3.1.3.5 | phoA [b0383] | -
NTD8pp_EXP_1: 5'-nucleotidase (dGMP) | DGMP [periplasm] + H2O [periplasm] + 0.00957875 prot_pool [cytosol] -> Deoxyguanosine [periplasm] + Phosphate [periplasm] | several | 3.1.3.5, 3.1.3.89 | aphA [b4055] | -
NTD8pp_EXP_2: 5'-nucleotidase (dGMP) | DGMP [periplasm] + H2O [periplasm] + 0.0223191 prot_pool [cytosol] -> Deoxyguanosine [periplasm] + Phosphate [periplasm] | several | 3.1.3.5, 3.1.3.89 | ushA [b0480] | -
NTD9pp_EXP_1: 5'-nucleotidase (GMP) | GMP [periplasm] + H2O [periplasm] + 0.0223191 prot_pool [cytosol] -> Guanosine [periplasm] + Phosphate [periplasm] | several | 3.1.3.5 | ushA [b0480] | -
NTD9pp_EXP_2: 5'-nucleotidase (GMP) | GMP [periplasm] + H2O [periplasm] + 0.118871 prot_pool [cytosol] -> Guanosine [periplasm] + Phosphate [periplasm] | several | 3.1.3.5 | aphA [b4055] | -
NTD9pp_EXP_3: 5'-nucleotidase (GMP) | GMP [periplasm] + H2O [periplasm] + 0.0181414 prot_pool [cytosol] -> Guanosine [periplasm] + Phosphate [periplasm] | several | 3.1.3.5 | phoA [b0383] | -
PGPP120pp_EXP_1: Phosphatidylglycerol phosphate phosphatase (periplasm, n-C14:0) | H2O [periplasm] + Phosphatidylglycerophosphate (didodecanoyl, n-C12:0) [periplasm] + 0.224745 prot_pool [cytosol] -> Phosphatidylglycerol (didodecanoyl, n-C12:0) [periplasm] + Phosphate [periplasm] | several | 3.1.3.27 | pgpA [b0418] | -
PGPP120pp_EXP_2: Phosphatidylglycerol phosphate phosphatase (periplasm, n-C14:0) | H2O [periplasm] + Phosphatidylglycerophosphate (didodecanoyl, n-C12:0) [periplasm] + 0.335891 prot_pool [cytosol] -> Phosphatidylglycerol (didodecanoyl, n-C12:0) [periplasm] + Phosphate [periplasm] | several | 3.1.3.27 | pgpB [b1278] | -
PGPP140pp_EXP_1: Phosphatidylglycerol phosphate phosphatase (periplasm, n-C14:0) | H2O [periplasm] + Phosphatidylglycerophosphate (ditetradecanoyl, n-C14:0) [periplasm] + 0.224745 prot_pool [cytosol] -> Phosphatidylglycerol (ditetradecanoyl, n-C14:0) [periplasm] + Phosphate [periplasm] | several | - | pgpA [b0418] | -
PGPP140pp_EXP_2: Phosphatidylglycerol phosphate phosphatase (periplasm, n-C14:0) | H2O [periplasm] + Phosphatidylglycerophosphate (ditetradecanoyl, n-C14:0) [periplasm] + 0.406662 prot_pool [cytosol] -> Phosphatidylglycerol (ditetradecanoyl, n-C14:0) [periplasm] + Phosphate [periplasm] | several | - | pgpB [b1278] | -
PGPP141pp_EXP_1: Phosphatidylglycerol phosphate phosphatase (periplasm, n-C14:1) | H2O [periplasm] + Phosphatidylglycerophosphate (ditetradec-7-enoyl, n-C14:1) [periplasm] + 0.224745 prot_pool [cytosol] -> Phosphatidylglycerol (ditetradec-7-enoyl, n-C14:1) [periplasm] + Phosphate [periplasm] | several | - | pgpA [b0418] | -
PGPP141pp_EXP_2: Phosphatidylglycerol phosphate phosphatase (periplasm, n-C14:1) | H2O [periplasm] + Phosphatidylglycerophosphate (ditetradec-7-enoyl, n-C14:1) [periplasm] + 0.341424 prot_pool [cytosol] -> Phosphatidylglycerol (ditetradec-7-enoyl, n-C14:1) [periplasm] + Phosphate [periplasm] | several | - | pgpB [b1278] | -
PGPP160pp_EXP_1: Phosphatidylglycerol phosphate phosphatase (periplasm, n-C16:0) | H2O [periplasm] + Phosphatidylglycerophosphate (dihexadecanoyl, n-C16:0) [periplasm] + 0.224745 prot_pool [cytosol] -> Phosphatidylglycerol (dihexadecanoyl, n-C16:0) [periplasm] + Phosphate [periplasm] | several | 3.1.3.27 | pgpA [b0418] | -
PGPP160pp_EXP_2: Phosphatidylglycerol phosphate phosphatase (periplasm, n-C16:0) | H2O [periplasm] + Phosphatidylglycerophosphate (dihexadecanoyl, n-C16:0) [periplasm] + 0.335891 prot_pool [cytosol] -> Phosphatidylglycerol (dihexadecanoyl, n-C16:0) [periplasm] + Phosphate [periplasm] | several | 3.1.3.27 | pgpB [b1278] | -
PGPP161pp_EXP_1: Phosphatidylglycerol phosphate phosphatase (periplasm, n-C16:1) | H2O [periplasm] + Phosphatidylglycerophosphate (dihexadec-9-enoyl, n-C16:1) [periplasm] + 0.224745 prot_pool [cytosol] -> Phosphatidylglycerol (dihexadec-9-enoyl, n-C16:1) [periplasm] + Phosphate [periplasm] | several | 3.1.3.27 | pgpA [b0418] | -
PGPP161pp_EXP_2: Phosphatidylglycerol phosphate phosphatase (periplasm, n-C16:1) | H2O [periplasm] + Phosphatidylglycerophosphate (dihexadec-9-enoyl, n-C16:1) [periplasm] + 0.335891 prot_pool [cytosol] -> Phosphatidylglycerol (dihexadec-9-enoyl, n-C16:1) [periplasm] + Phosphate [periplasm] | several | 3.1.3.27 | pgpB [b1278] | -
PGPP180pp_EXP_1: Phosphatidylglycerol phosphate phosphatase (periplasm, n-C18:0) | H2O [periplasm] + Phosphatidylglycerophosphate (dioctadecanoyl, n-C18:0) [periplasm] + 0.224745 prot_pool [cytosol] -> Phosphatidylglycerol (dioctadecanoyl, n-C18:0) [periplasm] + Phosphate [periplasm] | several | 3.1.3.27 | pgpA [b0418] | -
PGPP180pp_EXP_2: Phosphatidylglycerol phosphate phosphatase (periplasm, n-C18:0) | H2O [periplasm] + Phosphatidylglycerophosphate (dioctadecanoyl, n-C18:0) [periplasm] + 0.335891 prot_pool [cytosol] -> Phosphatidylglycerol (dioctadecanoyl, n-C18:0) [periplasm] + Phosphate [periplasm] | several | 3.1.3.27 | pgpB [b1278] | -
PGPP181pp_EXP_1: Phosphatidylglycerol phosphate phosphatase (periplasm, n-C18:1) | H2O [periplasm] + Phosphatidylglycerophosphate (dioctadec-11-enoyl, n-C18:1) [periplasm] + 0.224745 prot_pool [cytosol] -> Phosphatidylglycerol (dioctadec-11-enoyl, n-C18:1) [periplasm] + Phosphate [periplasm] | several | 3.1.3.27 | pgpA [b0418] | -
PGPP181pp_EXP_2: Phosphatidylglycerol phosphate phosphatase (periplasm, n-C18:1) | H2O [periplasm] + Phosphatidylglycerophosphate (dioctadec-11-enoyl, n-C18:1) [periplasm] + 0.335891 prot_pool [cytosol] -> Phosphatidylglycerol (dioctadec-11-enoyl, n-C18:1) [periplasm] + Phosphate [periplasm] | several | 3.1.3.27 | pgpB [b1278] | -
PIt2rpp_EXP_1: Phosphate reversible transport via symport (periplasm) | H+ [periplasm] + Phosphate [periplasm] + 0.570395 prot_pool [cytosol] -> H+ [cytosol] + Phosphate [cytosol] | several | - | pitA [b3493] | -
PIt2rpp_EXP_2: Phosphate reversible transport via symport (periplasm) | H+ [periplasm] + Phosphate [periplasm] + 0.574882 prot_pool [cytosol] -> H+ [cytosol] + Phosphate [cytosol] | several | - | pitB [b2987] | -
PPTHpp: Phosphonate hydrogenase (periplasm) | H2O [periplasm] + Phosphonate [periplasm] + 0.0363308 prot_pool [cytosol] -> Hydrogen [periplasm] + Phosphate [periplasm] | several | - | phoA [b0383] | -
PSP_Lpp_EXP_1: Phospho-L-serine phosphatase (periplasmic) | H2O [periplasm] + O-Phospho-L-serine [periplasm] + 39.8413 prot_pool [cytosol] -> Phosphate [periplasm] + L-Serine [periplasm] | several | 3.1.3.3 | aphA [b4055] | -
SERt2rpp_EXP_1: L-serine reversible transport via proton symport (periplasm) | H+ [periplasm] + L-Serine [periplasm] + 0.501132 prot_pool [cytosol] -> H+ [cytosol] + L-Serine [cytosol] | several | - | sdaC [b2796] | -
SERt2rpp_EXP_2: L-serine reversible transport via proton symport (periplasm) | H+ [periplasm] + L-Serine [periplasm] + 0.522212 prot_pool [cytosol] -> H+ [cytosol] + L-Serine [cytosol] | several | - | tdcC [b3116] | -
PSP_Lpp_EXP_2: Phospho-L-serine phosphatase (periplasmic) | H2O [periplasm] + O-Phospho-L-serine [periplasm] + 75.4563 prot_pool [cytosol] -> Phosphate [periplasm] + L-Serine [periplasm] | several | 3.1.3.3 | phoA [b0383] | -
PTHRpp_EXP_1: Phospho-L-threonine phosphatase (periplasmic) | H2O [periplasm] + L-Threonine O-3-phosphate [periplasm] + 0.0717932 prot_pool [cytosol] -> Phosphate [periplasm] + L-Threonine [periplasm] | several | - | aphA [b4055] | -
PTHRpp_EXP_2: Phospho-L-threonine phosphatase (periplasmic) | H2O [periplasm] + L-Threonine O-3-phosphate [periplasm] + 0.0363308 prot_pool [cytosol] -> Phosphate [periplasm] + L-Threonine [periplasm] | several | - | phoA [b0383] | -
PTRCabcpp_EXP_1: Putrescine transport via ABC system (periplasm) | ATP [cytosol] + H2O [cytosol] + Putrescine [periplasm] + 176.605 prot_pool [cytosol] -> ADP [cytosol] + H+ [cytosol] + Phosphate [cytosol] + Putrescine [cytosol] | several | 3.6.3.31 | potF [b0854] and potG [b0855] and potI [b0857] and potH [b0856] | -
PTRCabcpp_EXP_2: Putrescine transport via ABC system (periplasm) | ATP [cytosol] + H2O [cytosol] + Putrescine [periplasm] + 166.166 prot_pool [cytosol] -> ADP [cytosol] + H+ [cytosol] + Phosphate [cytosol] + Putrescine [cytosol] | several | 3.6.3.31 | ydcS [b1440] and ydcU [b1442] and ydcT [b1441] and ydcV [b1443] | -
PTRCabcpp_EXP_3: Putrescine transport via ABC system (periplasm) | ATP [cytosol] + H2O [cytosol] + Putrescine [periplasm] + 171.385 prot_pool [cytosol] -> ADP [cytosol] + H+ [cytosol] + Phosphate [cytosol] + Putrescine [cytosol] | several | 3.6.3.31 | potB [b1125] and potA [b1126] and potC [b1124] and potD [b1123] | -
PTRCt2pp_EXP_1: Putrescine transport in via proton symport | H+ [periplasm] + Putrescine [periplasm] + 0.496741 prot_pool [cytosol] -> H+ [cytosol] + Putrescine [cytosol] | several | - | potE [b0692] | -
PTRCt2pp_EXP_2: Putrescine transport in via proton symport | H+ [periplasm] + Putrescine [periplasm] + 0.543301 prot_pool [cytosol] -> H+ [cytosol] + Putrescine [cytosol] | several | - | puuP [b1296] | -
PTRCt2pp_EXP_3: Putrescine transport in via proton symport | H+ [periplasm] + Putrescine [periplasm] + 0.529252 prot_pool [cytosol] -> H+ [cytosol] + Putrescine [cytosol] | several | - | plaP [b2014] | -
R5PPpp_EXP_1: Ribose 5-phosphate phosphatase | H2O [periplasm] + Alpha-D-Ribose 5-phosphate [periplasm] + 0.0717932 prot_pool [cytosol] -> Phosphate [periplasm] + D-Ribose [periplasm] | several | - | aphA [b4055] | -
RIBabcpp_EXP_1: D-ribose transport via ABC system (periplasm) | ATP [cytosol] + H2O [cytosol] + D-Ribose [periplasm] + 1.22765 prot_pool [cytosol] -> ADP [cytosol] + H+ [cytosol] + Phosphate [cytosol] + D-Ribose [cytosol] | several | 3.6.3.17 | ytfT [b4230] and ytfQ [b4227] and ytfR [b4485] and yjfF [b4231] | -
RIBabcpp_EXP_2: D-ribose transport via ABC system (periplasm) | ATP [cytosol] + H2O [cytosol] + D-Ribose [periplasm] + 1.80839 prot_pool [cytosol] -> ADP [cytosol] + H+ [cytosol] + Phosphate [cytosol] + D-Ribose [cytosol] | several | 3.6.3.17 | rbsC [b3750] and rbsB [b3751] and rbsA [b3749] and rbsD [b3748] | -
RIBabcpp_EXP_3: D-ribose transport via ABC system (periplasm) | ATP [cytosol] + H2O [cytosol] + D-Ribose [periplasm] + 3.2925 prot_pool [cytosol] -> ADP [cytosol] + H+ [cytosol] + Phosphate [cytosol] + D-Ribose [cytosol] | several | 3.6.3.17 | alsB [b4088] and alsC [b4086] and alsA [b4087] | -
R5PPpp_EXP_2: Ribose 5-phosphate phosphatase | H2O [periplasm] + Alpha-D-Ribose 5-phosphate [periplasm] + 0.0363308 prot_pool [cytosol] -> Phosphate [periplasm] + D-Ribose [periplasm] | several | - | phoA [b0383] | -
RFAMPtpp_EXP_1: Rifampin transport via TolC system | H+ [periplasm] + Rifampin [periplasm] + 8.0676 prot_pool [cytosol] -> H+ [cytosol] + Rifampin [extracellular space] | several | - | acrA [b0463] and tolC [b3035] and acrB [b0462] | -
RFAMPtpp_EXP_2: Rifampin transport via TolC system | H+ [periplasm] + Rifampin [periplasm] + 8.05071 prot_pool [cytosol] -> H+ [cytosol] + Rifampin [extracellular space] | several | - | acrA [b0463] and tolC [b3035] and acrD [b2470] | -
SELabcpp_EXP_1: Selenatenate transport via ABC system (periplasm) | ATP [cytosol] + H2O [cytosol] + Selenate [periplasm] + 2.56772 prot_pool [cytosol] -> ADP [cytosol] + H+ [cytosol] + Phosphate [cytosol] + Selenate [cytosol] | several | - | cysW [b2423] and cysA [b2422] and cysP [b2425] and cysU [b2424] | -
SELabcpp_EXP_2: Selenatenate transport via ABC system (periplasm) | ATP [cytosol] + H2O [cytosol] + Selenate [periplasm] + 6.40057 prot_pool [cytosol] -> ADP [cytosol] + H+ [cytosol] + Phosphate [cytosol] + Selenate [cytosol] | several | - | cysW [b2423] and cysA [b2422] and sbp [b3917] and cysU [b2424] | -
SLNTabcpp_EXP_1: Selenite ABC transporter (periplasm) | ATP [cytosol] + H2O [cytosol] + Selenite [periplasm] + 0.986048 prot_pool [cytosol] -> ADP [cytosol] + H+ [cytosol] + Phosphate [cytosol] + Selenite [cytosol] | several | - | cysW [b2423] and cysA [b2422] and cysP [b2425] and cysU [b2424] | -
SLNTabcpp_EXP_2: Selenite ABC transporter (periplasm) | ATP [cytosol] + H2O [cytosol] + Selenite [periplasm] + 2.42989 prot_pool [cytosol] -> ADP [cytosol] + H+ [cytosol] + Phosphate [cytosol] + Selenite [cytosol] | several | - | cysW [b2423] and cysA [b2422] and sbp [b3917] and cysU [b2424] | -
SPMDabcpp_EXP_1: Spermidine transport via ABC system (periplasm) | ATP [cytosol] + H2O [cytosol] + Spermidine [periplasm] + 171.385 prot_pool [cytosol] -> ADP [cytosol] + H+ [cytosol] + Phosphate [cytosol] + Spermidine [cytosol] | several | 3.6.3.31 | potD [b1123] and potB [b1125] and potC [b1124] and potA [b1126] | -
SPMDabcpp_EXP_2: Spermidine transport via ABC system (periplasm) | ATP [cytosol] + H2O [cytosol] + Spermidine [periplasm] + 166.166 prot_pool [cytosol] -> ADP [cytosol] + H+ [cytosol] + Phosphate [cytosol] + Spermidine [cytosol] | several | 3.6.3.31 | ydcV [b1443] and ydcU [b1442] and ydcT [b1441] and ydcS [b1440] | -
SPODMpp: Superoxide dismutase | 2 H+ [periplasm] + 2 Superoxide anion [periplasm] + 4.91139e-05 prot_pool [cytosol] -> Hydrogen peroxide [periplasm] + O2 [periplasm] | several | 1.15.1.1 | sodC [b1646] | -
SULabcpp_EXP_1: Sulfate transport via ABC system (periplasm) | ATP [cytosol] + H2O [cytosol] + Sulfate [periplasm] + 2.58445 prot_pool [cytosol] -> ADP [cytosol] + H+ [cytosol] + Phosphate [cytosol] + Sulfate [cytosol] | several | 3.6.3.25 | cysW [b2423] and cysU [b2424] and cysA [b2422] and cysP [b2425] | -
SULabcpp_EXP_2: Sulfate transport via ABC system (periplasm) | ATP [cytosol] + H2O [cytosol] + Sulfate [periplasm] + 4.90544 prot_pool [cytosol] -> ADP [cytosol] + H+ [cytosol] + Phosphate [cytosol] + Sulfate [cytosol] | several | 3.6.3.25 | modB [b0764] and modC [b0765] and modA [b0763] | -
SULabcpp_EXP_3: Sulfate transport via ABC system (periplasm) | ATP [cytosol] + H2O [cytosol] + Sulfate [periplasm] + 7.24451 prot_pool [cytosol] -> ADP [cytosol] + H+ [cytosol] + Phosphate [cytosol] + Sulfate [cytosol] | several | 3.6.3.25 | cysA [b2422] and cysW [b2423] and cysU [b2424] and sbp [b3917] | -
THRt2pp_EXP_1: L-threonine efflux transport via proton antiport (periplasm) | H+ [periplasm] + L-Threonine [cytosol] + 0.332991 prot_pool [cytosol] -> H+ [cytosol] + L-Threonine [periplasm] | several | - | rhtA [b0813] | -
THRt2pp_EXP_2: L-threonine efflux transport via proton antiport (periplasm) | H+ [periplasm] + L-Threonine [cytosol] + 0.240107 prot_pool [cytosol] -> H+ [cytosol] + L-Threonine [periplasm] | several | - | rhtC [b3823] | -
TSULabcpp_EXP_1: Thiosulfate transport via ABC system (periplasm) | ATP [cytosol] + H2O [cytosol] + Thiosulfate [periplasm] + 6.85351 prot_pool [cytosol] -> ADP [cytosol] + H+ [cytosol] + Phosphate [cytosol] + Thiosulfate [cytosol] | several | 3.6.3.25 | cysW [b2423] and cysA [b2422] and cysU [b2424] and sbp [b3917] | -
TSULabcpp_EXP_2: Thiosulfate transport via ABC system (periplasm) | ATP [cytosol] + H2O [cytosol] + Thiosulfate [periplasm] + 3.38091 prot_pool [cytosol] -> ADP [cytosol] + H+ [cytosol] + Phosphate [cytosol] + Thiosulfate [cytosol] | several | 3.6.3.25 | cysA [b2422] and cysP [b2425] and cysU [b2424] and cysW [b2423] | -
TTRCYCtpp_EXP_1: Tetracycline transport via TolC system | H+ [periplasm] + Tetracycline [periplasm] + 8.05071 prot_pool [cytosol] -> H+ [cytosol] + Tetracycline [extracellular space] | several | - | acrA [b0463] and tolC [b3035] and acrD [b2470] | -
TTRCYCtpp_EXP_2: Tetracycline transport via TolC system | H+ [periplasm] + Tetracycline [periplasm] + 8.0676 prot_pool [cytosol] -> H+ [cytosol] + Tetracycline [extracellular space] | several | - | acrA [b0463] and tolC [b3035] and acrB [b0462] | -
UDCPDPpp_EXP_1: Undecaprenyl-diphosphatase (periplasm) | H2O [periplasm] + Undecaprenyl diphosphate [periplasm] + 0.89571 prot_pool [cytosol] -> H+ [periplasm] + Phosphate [periplasm] + Undecaprenyl phosphate [periplasm] | several | - | pgpB [b1278] | -
UDCPDPpp_EXP_2: Undecaprenyl-diphosphatase (periplasm) | H2O [periplasm] + Undecaprenyl diphosphate [periplasm] + 0.918488 prot_pool [cytosol] -> H+ [periplasm] + Phosphate [periplasm] + Undecaprenyl phosphate [periplasm] | several | - | bacA [b3057] | -
UDCPDPpp_EXP_3: Undecaprenyl-diphosphatase (periplasm) | H2O [periplasm] + Undecaprenyl diphosphate [periplasm] + 0.691327 prot_pool [cytosol] -> H+ [periplasm] + Phosphate [periplasm] + Undecaprenyl phosphate [periplasm] | several | - | ybjG [b0841] | -
URAt2pp_EXP_1: Uracil transport in via proton symport (periplasm) | H+ [periplasm] + Uracil [periplasm] + 0.48141 prot_pool [cytosol] -> H+ [cytosol] + Uracil [cytosol] | several | - | uraA [b2497] | -
URAt2pp_EXP_2: Uracil transport in via proton symport (periplasm) | H+ [periplasm] + Uracil [periplasm] + 0.48672 prot_pool [cytosol] -> H+ [cytosol] + Uracil [cytosol] | several | - | rutG [b1006] | -
VALt3pp_EXP_1: L-valine transport out via proton antiport (periplasm) | H+ [periplasm] + L-Valine [cytosol] + 0.407393 prot_pool [cytosol] -> H+ [cytosol] + L-Valine [periplasm] | several | - | ygaH [b2683] and ygaZ [b2682] | -
VALt3pp_EXP_2: L-valine transport out via proton antiport (periplasm) | H+ [periplasm] + L-Valine [cytosol] + 0.478397 prot_pool [cytosol] -> H+ [cytosol] + L-Valine [periplasm] | several | - | yjeH [b4141] | -
XANt2pp_EXP_1: Xanthine transport in via proton symport (periplasm) | H+ [periplasm] + Xanthine [periplasm] + 0.524658 prot_pool [cytosol] -> H+ [cytosol] + Xanthine [cytosol] | several | - | xanQ [b2882] | -
XANt2pp_EXP_2: Xanthine transport in via proton symport (periplasm) | H+ [periplasm] + Xanthine [periplasm] + 0.522094 prot_pool [cytosol] -> H+ [cytosol] + Xanthine [cytosol] | several | - | xanP [b3654] | -
XANt2pp_EXP_3: Xanthine transport in via proton symport (periplasm) | H+ [periplasm] + Xanthine [periplasm] + 0.55297 prot_pool [cytosol] -> H+ [cytosol] + Xanthine [cytosol] | several | - | uacT [b2888] | -
ZN2t3pp_EXP_1: Zinc (Zn+2) transport out via proton antiport (periplasm) | H+ [periplasm] + Zinc [cytosol] + 0.351784 prot_pool [cytosol] -> H+ [cytosol] + Zinc [periplasm] | several | - | fieF [b3915] | -
ZN2t3pp_EXP_2: Zinc (Zn+2) transport out via proton antiport (periplasm) | H+ [periplasm] + Zinc [cytosol] + 0.370491 prot_pool [cytosol] -> H+ [cytosol] + Zinc [periplasm] | several | - | zitB [b0752] | -
ADEt2rpp_EXP_1: Adenine transport via proton symport (reversible) (periplasm) | Adenine [periplasm] + H+ [periplasm] + 0.522094 prot_pool [cytosol] -> Adenine [cytosol] + H+ [cytosol] | several | - | xanP [b3654] | -
ADEt2rpp_REV_EXP_1: Adenine transport via proton symport (reversible) (periplasm) (reversible) | Adenine [cytosol] + H+ [cytosol] + 0.522094 prot_pool [cytosol] -> Adenine [periplasm] + H+ [periplasm] | several | - | xanP [b3654] | -
ADEt2rpp_EXP_2: Adenine transport via proton symport (reversible) (periplasm) | Adenine [periplasm] + H+ [periplasm] + 0.500705 prot_pool [cytosol] -> Adenine [cytosol] + H+ [cytosol] | several | - | adeP [b3714] | -
ADEt2rpp_REV_EXP_2: Adenine transport via proton symport (reversible) (periplasm) (reversible) | Adenine [cytosol] + H+ [cytosol] + 0.500705 prot_pool [cytosol] -> Adenine [periplasm] + H+ [periplasm] | several | - | adeP [b3714] | -
ADEt2rpp_EXP_3: Adenine transport via proton symport (reversible) (periplasm) | Adenine [periplasm] + H+ [periplasm] + 0.501432 prot_pool [cytosol] -> Adenine [cytosol] + H+ [cytosol] | several | - | adeQ [b3664] | -
ADEt2rpp_REV_EXP_3: Adenine transport via proton symport (reversible) (periplasm) (reversible) | Adenine [cytosol] + H+ [cytosol] + 0.501432 prot_pool [cytosol] -> Adenine [periplasm] + H+ [periplasm] | several | - | adeQ [b3664] | -
AI2tex_EXP_1: Ai2 transport, outer membrane | (2R,4S)-2-methyl-2,3,3,4-tetrahydroxytetrahydrofuran [extracellular space] + 0.431282 prot_pool [cytosol] -> (2R,4S)-2-methyl-2,3,3,4-tetrahydroxytetrahydrofuran [periplasm] | several | - | ompC [b2215] | -
AI2tex_REV_EXP_1: Ai2 transport, outer membrane (reversible) | (2R,4S)-2-methyl-2,3,3,4-tetrahydroxytetrahydrofuran [periplasm] + 0.431282 prot_pool [cytosol] -> (2R,4S)-2-methyl-2,3,3,4-tetrahydroxytetrahydrofuran [extracellular space] | several | - | ompC [b2215] | -
AI2tex_EXP_2: Ai2 transport, outer membrane | (2R,4S)-2-methyl-2,3,3,4-tetrahydroxytetrahydrofuran [extracellular space] + 0.420224 prot_pool [cytosol] -> (2R,4S)-2-methyl-2,3,3,4-tetrahydroxytetrahydrofuran [periplasm] | several | - | ompF [b0929] | -
AI2tex_REV_EXP_2: Ai2 transport, outer membrane (reversible) | (2R,4S)-2-methyl-2,3,3,4-tetrahydroxytetrahydrofuran [periplasm] + 0.420224 prot_pool [cytosol] -> (2R,4S)-2-methyl-2,3,3,4-tetrahydroxytetrahydrofuran [extracellular space] | several | - | ompF [b0929] | -
AI2tex_EXP_3: Ai2 transport, outer membrane | (2R,4S)-2-methyl-2,3,3,4-tetrahydroxytetrahydrofuran [extracellular space] + 0.415833 prot_pool [cytosol] -> (2R,4S)-2-methyl-2,3,3,4-tetrahydroxytetrahydrofuran [periplasm] | several | - | phoE [b0241] | -
AI2tex_REV_EXP_3: Ai2 transport, outer membrane (reversible) | (2R,4S)-2-methyl-2,3,3,4-tetrahydroxytetrahydrofuran [periplasm] + 0.415833 prot_pool [cytosol] -> (2R,4S)-2-methyl-2,3,3,4-tetrahydroxytetrahydrofuran [extracellular space] | several | - | phoE [b0241] | -
AI2tex_EXP_4: Ai2 transport, outer membrane | (2R,4S)-2-methyl-2,3,3,4-tetrahydroxytetrahydrofuran [extracellular space] + 0.440385 prot_pool [cytosol] -> (2R,4S)-2-methyl-2,3,3,4-tetrahydroxytetrahydrofuran [periplasm] | several | - | ompN [b1377] | -
AI2tex_REV_EXP_4: Ai2 transport, outer membrane (reversible) | (2R,4S)-2-methyl-2,3,3,4-tetrahydroxytetrahydrofuran [periplasm] + 0.440385 prot_pool [cytosol] -> (2R,4S)-2-methyl-2,3,3,4-tetrahydroxytetrahydrofuran [extracellular space] | several | - | ompN [b1377] | -
ASPt2_3pp_EXP_1: L-asparate transport via proton symport (3 H) (periplasm) | L-Aspartate [periplasm] + 3 H+ [periplasm] + 0.488793 prot_pool [cytosol] -> L-Aspartate [cytosol] + 3 H+ [cytosol] | several | - | dcuA [b4138] | -
SUCASPtpp_REV_EXP_1: Succinate:aspartate antiporter (periplasm) (reversible) | L-Aspartate [cytosol] + Succinate [periplasm] + 0.488793 prot_pool [cytosol] -> L-Aspartate [periplasm] + Succinate [cytosol] | several | - | dcuA [b4138] | -